Cardiolipin Biosynthesis CL(22:6(4Z,7Z,10Z,13Z,16Z,19Z)/14:0/22:5(7Z,10Z,13Z,16Z,19Z)/20:3(11Z,14Z,17Z)) (SMP0674067)

Organism: Rattus norvegicus
Category: Metabolite Pathway / Metabolic

Description
Cardiolipin (CL) is an important component of the inner mitochondrial membrane where it constitutes about 20% of the total lipid composition. It is essential for the optimal function of numerous enzymes that are involved in mitochondrial energy metabolism (Wikipedia). Cardiolipin biosynthesis occurs mainly in the mitochondria, but there also exists an alternative synthesis route for CDP-diacylglycerol that takes place in the endoplasmic reticulum. This second route may supplement this pathway. All membrane-localized enzymes are coloured dark green in the image. First, dihydroxyacetone phosphate (or glycerone phosphate) from glycolysis is used by the cytosolic enzyme glycerol-3-phosphate dehydrogenase [NAD(+)] to synthesize sn-glycerol 3-phosphate. Second, the mitochondrial outer membrane enzyme glycerol-3-phosphate acyltransferase esterifies an acyl-group to the sn-1 position of sn-glycerol 3-phosphate to form 1-acyl-sn-glycerol 3-phosphate (lysophosphatidic acid or LPA). Third, the enzyme 1-acyl-sn-glycerol-3-phosphate acyltransferase converts LPA into phosphatidic acid (PA or 1,2-diacyl-sn-glycerol 3-phosphate) by esterifying an acyl-group to the sn-2 position of the glycerol backbone. PA is then transferred to the inner mitochondrial membrane to continue cardiolipin synthesis. Fourth, magnesium-dependent phosphatidate cytidylyltransferase catalyzes the conversion of PA into CDP-diacylglycerol. Fifth, CDP-diacylglycerol--glycerol-3-phosphate 3-phosphatidyltransferase synthesizes phosphatidylglycerophosphate (PGP). Sixth, phosphatidylglycerophosphatase and protein-tyrosine phosphatase dephosphorylates PGP to form phosphatidylglycerol (PG). Last, cardiolipin synthase catalyzes the synthesis of cardiolipin by transferring a phosphatidyl group from a second CDP-diacylglycerol to PG. It requires a divalent metal cation cofactor.

References
PMID 15057822, PMID 22673903, PMID 15489334, PMID 15632090